Metabolic pathways - Hydrogenovibrio marinus (part 1 of 6)
KEGG pathway hmar01100
Organism: Hydrogenovibrio marinus (Prokaryotes > Bacteria > other Gammaproteobacteria > Hydrogenovibrio)
Projected from a reference pathway through KEGG orthologs, so not all of it need apply to this organism.
Class: Pathway map

[Fatty acid biosynthesis, elongation (module M00083, complete in this genome)]
Step 1: Acetyl-[acyl-carrier protein] + Malonyl-[acyl-carrier protein] <=> Acetoacetyl-[acp]. Acetyl-[acyl-carrier protein] + Malonyl-[acyl-carrier protein] <=> Acetoacetyl-[acp] + CO2 + Acyl-carrier protein (R04355, EC 2.3.1.179, 2.3.1.41). Catalysed by 3-oxoacyl-[acyl-carrier-protein] synthase I: fabB (HVMH_2080); 3-oxoacyl-[acyl-carrier-protein] synthase II: fabF (HVMH_1627).
Step 2: Acetoacetyl-[acp] <=> (3R)-3-Hydroxybutanoyl-[acyl-carrier protein]. (3R)-3-Hydroxybutanoyl-[acyl-carrier protein] + NADP+ <=> Acetoacetyl-[acp] + NADPH + H+ (R04533, EC 1.1.1.100). Catalysed by 3-oxoacyl-[acyl-carrier protein] reductase: fabG (HVMH_1629).
Step 3: (3R)-3-Hydroxybutanoyl-[acyl-carrier protein] <=> But-2-enoyl-[acyl-carrier protein]. (3R)-3-Hydroxybutanoyl-[acyl-carrier protein] <=> But-2-enoyl-[acyl-carrier protein] + H2O (R04428, EC 4.2.1.59). Catalysed by 3-hydroxyacyl-[acyl-carrier protein] dehydratase / trans-2-decenoyl-[acyl-carrier protein] isomerase: fabA (HVMH_2081); 3-hydroxyacyl-[acyl-carrier-protein] dehydratase: fabZ (HVMH_1278).
Step 4: But-2-enoyl-[acyl-carrier protein] <=> Butyryl-[acp]. Butyryl-[acp] + NAD+ <=> But-2-enoyl-[acyl-carrier protein] + NADH + H+ (R04429, EC 1.3.1.9). Catalysed by enoyl-[acyl-carrier protein] reductase I: fabI (HVMH_1187). Alternatively: Butyryl-[acp] + NADP+ <=> But-2-enoyl-[acyl-carrier protein] + NADPH + H+ (R04430, EC 1.3.1.10). Catalysed by enoyl-[acyl-carrier protein] reductase I: fabI.
Step 5: Butyryl-[acp] + Malonyl-[acyl-carrier protein] <=> 3-Oxohexanoyl-[acp]. Butyryl-[acp] + Malonyl-[acyl-carrier protein] <=> 3-Oxohexanoyl-[acp] + CO2 + Acyl-carrier protein (R04952, EC 2.3.1.179, 2.3.1.41). Catalysed by 3-oxoacyl-[acyl-carrier-protein] synthase I: fabB; 3-oxoacyl-[acyl-carrier-protein] synthase II: fabF.
Step 6: 3-Oxohexanoyl-[acp] <=> (3R)-3-Hydroxyhexanoyl-[acyl-carrier protein]. (3R)-3-Hydroxyhexanoyl-[acyl-carrier protein] + NADP+ <=> 3-Oxohexanoyl-[acp] + NADPH + H+ (R04953, EC 1.1.1.100). Catalysed by 3-oxoacyl-[acyl-carrier protein] reductase: fabG.
Step 7: (3R)-3-Hydroxyhexanoyl-[acyl-carrier protein] <=> trans-Hex-2-enoyl-[acp]. (3R)-3-Hydroxyhexanoyl-[acyl-carrier protein] <=> trans-Hex-2-enoyl-[acp] + H2O (R04954, EC 4.2.1.59). Catalysed by 3-hydroxyacyl-[acyl-carrier protein] dehydratase / trans-2-decenoyl-[acyl-carrier protein] isomerase: fabA; 3-hydroxyacyl-[acyl-carrier-protein] dehydratase: fabZ.
Step 8: trans-Hex-2-enoyl-[acp] <=> Hexanoyl-[acp]. Hexanoyl-[acp] + NAD+ <=> trans-Hex-2-enoyl-[acp] + NADH + H+ (R04955, EC 1.3.1.9). Catalysed by enoyl-[acyl-carrier protein] reductase I: fabI. Alternatively: Hexanoyl-[acp] + NADP+ <=> trans-Hex-2-enoyl-[acp] + NADPH + H+ (R04956, EC 1.3.1.10). Catalysed by enoyl-[acyl-carrier protein] reductase I: fabI.
Step 9: Hexanoyl-[acp] + Malonyl-[acyl-carrier protein] <=> 3-Oxooctanoyl-[acp]. Hexanoyl-[acp] + Malonyl-[acyl-carrier protein] <=> 3-Oxooctanoyl-[acp] + CO2 + Acyl-carrier protein (R04957, EC 2.3.1.179, 2.3.1.41). Catalysed by 3-oxoacyl-[acyl-carrier-protein] synthase I: fabB; 3-oxoacyl-[acyl-carrier-protein] synthase II: fabF.
Step 10: 3-Oxooctanoyl-[acp] <=> (3R)-3-Hydroxyoctanoyl-[acyl-carrier protein]. (3R)-3-Hydroxyoctanoyl-[acyl-carrier protein] + NADP+ <=> 3-Oxooctanoyl-[acp] + NADPH + H+ (R04536, EC 1.1.1.100). Catalysed by 3-oxoacyl-[acyl-carrier protein] reductase: fabG.
Step 11: (3R)-3-Hydroxyoctanoyl-[acyl-carrier protein] <=> trans-Oct-2-enoyl-[acp]. (3R)-3-Hydroxyoctanoyl-[acyl-carrier protein] <=> trans-Oct-2-enoyl-[acp] + H2O (R04537, EC 4.2.1.59). Catalysed by 3-hydroxyacyl-[acyl-carrier protein] dehydratase / trans-2-decenoyl-[acyl-carrier protein] isomerase: fabA; 3-hydroxyacyl-[acyl-carrier-protein] dehydratase: fabZ.
Step 12: trans-Oct-2-enoyl-[acp] <=> Octanoyl-[acp]. Octanoyl-[acp] + NAD+ <=> trans-Oct-2-enoyl-[acp] + NADH + H+ (R04958, EC 1.3.1.9). Catalysed by enoyl-[acyl-carrier protein] reductase I: fabI. Alternatively: Octanoyl-[acp] + NADP+ <=> trans-Oct-2-enoyl-[acp] + NADPH + H+ (R04959, EC 1.3.1.10). Catalysed by enoyl-[acyl-carrier protein] reductase I: fabI.
Step 13: Octanoyl-[acp] + Malonyl-[acyl-carrier protein] <=> 3-Oxodecanoyl-[acp]. Octanoyl-[acp] + Malonyl-[acyl-carrier protein] <=> 3-Oxodecanoyl-[acp] + CO2 + Acyl-carrier protein (R04960, EC 2.3.1.179, 2.3.1.41). Catalysed by 3-oxoacyl-[acyl-carrier-protein] synthase I: fabB; 3-oxoacyl-[acyl-carrier-protein] synthase II: fabF.
Step 14: 3-Oxodecanoyl-[acp] <=> (3R)-3-Hydroxydecanoyl-[acyl-carrier protein]. (3R)-3-Hydroxydecanoyl-[acyl-carrier protein] + NADP+ <=> 3-Oxodecanoyl-[acp] + NADPH (R04534, EC 1.1.1.100). Catalysed by 3-oxoacyl-[acyl-carrier protein] reductase: fabG.
Step 15: (3R)-3-Hydroxydecanoyl-[acyl-carrier protein] <=> trans-Dec-2-enoyl-[acp]. (3R)-3-Hydroxydecanoyl-[acyl-carrier protein] <=> trans-Dec-2-enoyl-[acp] + H2O (R04535, EC 4.2.1.59). Catalysed by 3-hydroxyacyl-[acyl-carrier protein] dehydratase / trans-2-decenoyl-[acyl-carrier protein] isomerase: fabA; 3-hydroxyacyl-[acyl-carrier-protein] dehydratase: fabZ.
Step 16: trans-Dec-2-enoyl-[acp] <=> Decanoyl-[acp]. Decanoyl-[acp] + NAD+ <=> trans-Dec-2-enoyl-[acp] + NADH + H+ (R04961, EC 1.3.1.9). Catalysed by enoyl-[acyl-carrier protein] reductase I: fabI. Alternatively: Decanoyl-[acp] + NADP+ <=> trans-Dec-2-enoyl-[acp] + NADPH + H+ (R04962, EC 1.3.1.10). Catalysed by enoyl-[acyl-carrier protein] reductase I: fabI.
Step 17: Decanoyl-[acp] + Malonyl-[acyl-carrier protein] <=> 3-Oxododecanoyl-[acp]. Decanoyl-[acp] + Malonyl-[acyl-carrier protein] <=> 3-Oxododecanoyl-[acp] + CO2 + Acyl-carrier protein (R04963, EC 2.3.1.179, 2.3.1.41). Catalysed by 3-oxoacyl-[acyl-carrier-protein] synthase I: fabB; 3-oxoacyl-[acyl-carrier-protein] synthase II: fabF.
Step 18: 3-Oxododecanoyl-[acp] <=> (3R)-3-Hydroxydodecanoyl-[acyl-carrier protein]. (3R)-3-Hydroxydodecanoyl-[acyl-carrier protein] + NADP+ <=> 3-Oxododecanoyl-[acp] + NADPH + H+ (R04964, EC 1.1.1.100). Catalysed by 3-oxoacyl-[acyl-carrier protein] reductase: fabG.
Step 19: (3R)-3-Hydroxydodecanoyl-[acyl-carrier protein] <=> trans-Dodec-2-enoyl-[acp]. (3R)-3-Hydroxydodecanoyl-[acyl-carrier protein] <=> trans-Dodec-2-enoyl-[acp] + H2O (R04965, EC 4.2.1.59). Catalysed by 3-hydroxyacyl-[acyl-carrier protein] dehydratase / trans-2-decenoyl-[acyl-carrier protein] isomerase: fabA; 3-hydroxyacyl-[acyl-carrier-protein] dehydratase: fabZ.
Step 20: trans-Dodec-2-enoyl-[acp] <=> Dodecanoyl-[acyl-carrier protein]. Dodecanoyl-[acyl-carrier protein] + NAD+ <=> trans-Dodec-2-enoyl-[acp] + NADH + H+ (R04724, EC 1.3.1.9). Catalysed by enoyl-[acyl-carrier protein] reductase I: fabI. Alternatively: Dodecanoyl-[acyl-carrier protein] + NADP+ <=> trans-Dodec-2-enoyl-[acp] + NADPH + H+ (R04725, EC 1.3.1.10). Catalysed by enoyl-[acyl-carrier protein] reductase I: fabI.
Step 21: Dodecanoyl-[acyl-carrier protein] + Malonyl-[acyl-carrier protein] <=> 3-Oxotetradecanoyl-[acp]. Dodecanoyl-[acyl-carrier protein] + Malonyl-[acyl-carrier protein] <=> 3-Oxotetradecanoyl-[acp] + CO2 + Acyl-carrier protein (R04726, EC 2.3.1.179, 2.3.1.41). Catalysed by 3-oxoacyl-[acyl-carrier-protein] synthase I: fabB; 3-oxoacyl-[acyl-carrier-protein] synthase II: fabF.
Step 22: 3-Oxotetradecanoyl-[acp] <=> (3R)-3-Hydroxytetradecanoyl-[acyl-carrier protein]. (3R)-3-Hydroxytetradecanoyl-[acyl-carrier protein] + NADP+ <=> 3-Oxotetradecanoyl-[acp] + NADPH + H+ (R04566, EC 1.1.1.100). Catalysed by 3-oxoacyl-[acyl-carrier protein] reductase: fabG.
Step 23: (3R)-3-Hydroxytetradecanoyl-[acyl-carrier protein] <=> trans-Tetradec-2-enoyl-[acp]. (3R)-3-Hydroxytetradecanoyl-[acyl-carrier protein] <=> trans-Tetradec-2-enoyl-[acp] + H2O (R04568, EC 4.2.1.59). Catalysed by 3-hydroxyacyl-[acyl-carrier protein] dehydratase / trans-2-decenoyl-[acyl-carrier protein] isomerase: fabA; 3-hydroxyacyl-[acyl-carrier-protein] dehydratase: fabZ.
Step 24: trans-Tetradec-2-enoyl-[acp] <=> Tetradecanoyl-[acp]. Tetradecanoyl-[acp] + NAD+ <=> trans-Tetradec-2-enoyl-[acp] + NADH + H+ (R04966, EC 1.3.1.9). Catalysed by enoyl-[acyl-carrier protein] reductase I: fabI. Alternatively: Tetradecanoyl-[acp] + NADP+ <=> trans-Tetradec-2-enoyl-[acp] + NADPH + H+ (R04967, EC 1.3.1.10). Catalysed by enoyl-[acyl-carrier protein] reductase I: fabI.
Step 25: Tetradecanoyl-[acp] + Malonyl-[acyl-carrier protein] <=> 3-Oxohexadecanoyl-[acp]. Tetradecanoyl-[acp] + Malonyl-[acyl-carrier protein] <=> 3-Oxohexadecanoyl-[acp] + CO2 + Acyl-carrier protein (R04968, EC 2.3.1.179, 2.3.1.41). Catalysed by 3-oxoacyl-[acyl-carrier-protein] synthase I: fabB; 3-oxoacyl-[acyl-carrier-protein] synthase II: fabF.
Step 26: 3-Oxohexadecanoyl-[acp] <=> (3R)-3-Hydroxypalmitoyl-[acyl-carrier protein]. (3R)-3-Hydroxypalmitoyl-[acyl-carrier protein] + NADP+ <=> 3-Oxohexadecanoyl-[acp] + NADPH + H+ (R04543, EC 1.1.1.100). Catalysed by 3-oxoacyl-[acyl-carrier protein] reductase: fabG.
Step 27: (3R)-3-Hydroxypalmitoyl-[acyl-carrier protein] <=> trans-Hexadec-2-enoyl-[acp]. (3R)-3-Hydroxypalmitoyl-[acyl-carrier protein] <=> trans-Hexadec-2-enoyl-[acp] + H2O (R04544, EC 4.2.1.59). Catalysed by 3-hydroxyacyl-[acyl-carrier protein] dehydratase / trans-2-decenoyl-[acyl-carrier protein] isomerase: fabA; 3-hydroxyacyl-[acyl-carrier-protein] dehydratase: fabZ.
Step 28: trans-Hexadec-2-enoyl-[acp] <=> Hexadecanoyl-[acp]. Hexadecanoyl-[acp] + NAD+ <=> trans-Hexadec-2-enoyl-[acp] + NADH + H+ (R04969, EC 1.3.1.9). Catalysed by enoyl-[acyl-carrier protein] reductase I: fabI. Alternatively: Hexadecanoyl-[acp] + NADP+ <=> trans-Hexadec-2-enoyl-[acp] + NADPH + H+ (R04970, EC 1.3.1.10). Catalysed by enoyl-[acyl-carrier protein] reductase I: fabI.

[De novo purine biosynthesis, PRPP + glutamine => IMP (module M00048, complete in this genome)]
Step 1: 5-Phospho-alpha-D-ribose 1-diphosphate + L-Glutamine <=> 5-Phosphoribosylamine. 5-Phosphoribosylamine + Diphosphate + L-Glutamate <=> L-Glutamine + 5-Phospho-alpha-D-ribose 1-diphosphate + H2O (R01072, EC 2.4.2.14). Catalysed by amidophosphoribosyltransferase: purF (HVMH_1584).
Step 2: 5-Phosphoribosylamine <=> 5'-Phosphoribosylglycinamide. ATP + 5-Phosphoribosylamine + Glycine <=> ADP + Orthophosphate + 5'-Phosphoribosylglycinamide (R04144, EC 6.3.4.13). Catalysed by phosphoribosylamine---glycine ligase: purD (HVMH_1947).
Step 3: 5'-Phosphoribosylglycinamide <=> 5'-Phosphoribosyl-N-formylglycinamide. 10-Formyltetrahydrofolate + 5'-Phosphoribosylglycinamide <=> Tetrahydrofolate + 5'-Phosphoribosyl-N-formylglycinamide (R04325, EC 2.1.2.2). Catalysed by phosphoribosylglycinamide formyltransferase 1: purN (HVMH_1056). Alternatively: Formate + ATP + 5'-Phosphoribosylglycinamide <=> ADP + Orthophosphate + 5'-Phosphoribosyl-N-formylglycinamide (R06974, EC 6.3.1.21). Catalysed by phosphoribosylglycinamide formyltransferase 2: purT (HVMH_2242).
Step 4: 5'-Phosphoribosyl-N-formylglycinamide <=> 2-(Formamido)-N1-(5'-phosphoribosyl)acetamidine. ATP + 5'-Phosphoribosyl-N-formylglycinamide + L-Glutamine + H2O <=> ADP + Orthophosphate + 2-(Formamido)-N1-(5'-phosphoribosyl)acetamidine + L-Glutamate (R04463, EC 6.3.5.3). Catalysed by phosphoribosylformylglycinamidine synthase: purL (HVMH_0779).
Step 5: 2-(Formamido)-N1-(5'-phosphoribosyl)acetamidine <=> Aminoimidazole ribotide. ATP + 2-(Formamido)-N1-(5'-phosphoribosyl)acetamidine <=> ADP + Orthophosphate + Aminoimidazole ribotide (R04208, EC 6.3.3.1). Catalysed by phosphoribosylformylglycinamidine cyclo-ligase: purM (HVMH_1057).
Step 6: Aminoimidazole ribotide <=> 5-Carboxyamino-1-(5-phospho-D-ribosyl)imidazole. ATP + Aminoimidazole ribotide + HCO3- <=> ADP + Orthophosphate + 5-Carboxyamino-1-(5-phospho-D-ribosyl)imidazole (R07404, EC 6.3.4.18). Catalysed by 5-(carboxyamino)imidazole ribonucleotide synthase: purK (HVMH_0442).
Step 7: 5-Carboxyamino-1-(5-phospho-D-ribosyl)imidazole <=> 1-(5-Phospho-D-ribosyl)-5-amino-4-imidazolecarboxylate (R07405, EC 5.4.99.18). Catalysed by 5-(carboxyamino)imidazole ribonucleotide mutase: purE (HVMH_0441).
Step 8: 1-(5-Phospho-D-ribosyl)-5-amino-4-imidazolecarboxylate <=> 1-(5'-Phosphoribosyl)-5-amino-4-(N-succinocarboxamide)-imidazole. ATP + 1-(5-Phospho-D-ribosyl)-5-amino-4-imidazolecarboxylate + L-Aspartate <=> ADP + Orthophosphate + 1-(5'-Phosphoribosyl)-5-amino-4-(N-succinocarboxamide)-imidazole (R04591, EC 6.3.2.6). Catalysed by phosphoribosylaminoimidazole-succinocarboxamide synthase: purC (HVMH_0303).
Step 9: 1-(5'-Phosphoribosyl)-5-amino-4-(N-succinocarboxamide)-imidazole <=> 1-(5'-Phosphoribosyl)-5-amino-4-imidazolecarboxamide. 1-(5'-Phosphoribosyl)-5-amino-4-(N-succinocarboxamide)-imidazole <=> Fumarate + 1-(5'-Phosphoribosyl)-5-amino-4-imidazolecarboxamide (R04559, EC 4.3.2.2). Catalysed by adenylosuccinate lyase: purB (HVMH_1147).
Step 10: 1-(5'-Phosphoribosyl)-5-amino-4-imidazolecarboxamide <=> 1-(5'-Phosphoribosyl)-5-formamido-4-imidazolecarboxamide. 10-Formyltetrahydrofolate + 1-(5'-Phosphoribosyl)-5-amino-4-imidazolecarboxamide <=> Tetrahydrofolate + 1-(5'-Phosphoribosyl)-5-formamido-4-imidazolecarboxamide (R04560, EC 2.1.2.3). Catalysed by phosphoribosylaminoimidazolecarboxamide formyltransferase / IMP cyclohydrolase: purH (HVMH_1946).
Step 11: 1-(5'-Phosphoribosyl)-5-formamido-4-imidazolecarboxamide <=> IMP. IMP + H2O <=> 1-(5'-Phosphoribosyl)-5-formamido-4-imidazolecarboxamide (R01127, EC 3.5.4.10). Catalysed by phosphoribosylaminoimidazolecarboxamide formyltransferase / IMP cyclohydrolase: purH.

[Valine/isoleucine biosynthesis, pyruvate => valine / 2-oxobutanoate => isoleucine (module M00019, complete in this genome)]
Step 1: Pyruvate <=> (S)-2-Acetolactate. (S)-2-Acetolactate + CO2 <=> 2 Pyruvate (R00226, EC 2.2.1.6). Catalysed by acetolactate synthase I/II/III large subunit: ilvB_1 (HVMH_0048), HVMH_0578, ilvB_2 (HVMH_1664), HVMH_2205; acetolactate synthase I/III small subunit: ilvH (HVMH_1663).
Step 2: (S)-2-Acetolactate <=> 3-Hydroxy-3-methyl-2-oxobutanoic acid (R05071, EC 1.1.1.86). Catalysed by ketol-acid reductoisomerase: ilvC (HVMH_1662).
Step 3: 3-Hydroxy-3-methyl-2-oxobutanoic acid => (R)-2,3-Dihydroxy-3-methylbutanoate. (R)-2,3-Dihydroxy-3-methylbutanoate + NADP+ <=> 3-Hydroxy-3-methyl-2-oxobutanoic acid + NADPH + H+ (R04440, EC 1.1.1.86). Catalysed by ketol-acid reductoisomerase: ilvC.
- Alternative to steps 2-3: (S)-2-Acetolactate => (R)-2,3-Dihydroxy-3-methylbutanoate. (R)-2,3-Dihydroxy-3-methylbutanoate + NADP+ <=> (S)-2-Acetolactate + NADPH + H+ (R04439, EC 1.1.1.86). Catalysed by ketol-acid reductoisomerase: ilvC.
Step 4: (R)-2,3-Dihydroxy-3-methylbutanoate <=> 3-Methyl-2-oxobutanoic acid. (R)-2,3-Dihydroxy-3-methylbutanoate <=> 3-Methyl-2-oxobutanoic acid + H2O (R04441, EC 4.2.1.9). Catalysed by dihydroxy-acid dehydratase: ilvD (HVMH_0737).
Step 5: 3-Methyl-2-oxobutanoic acid <=> L-Valine. L-Valine + 2-Oxoglutarate <=> 3-Methyl-2-oxobutanoic acid + L-Glutamate (R01214, EC 2.6.1.42). Catalysed by branched-chain amino acid aminotransferase: ilvE_1 (HVMH_0672), ilvE_2 (HVMH_1078).
Step 6: New starting compound: 2-Oxobutanoate <=> (S)-2-Aceto-2-hydroxybutanoate. Pyruvate + 2-Oxobutanoate <=> (S)-2-Aceto-2-hydroxybutanoate + CO2 (R08648, EC 2.2.1.6). Catalysed by acetolactate synthase I/II/III large subunit: ilvB_1, HVMH_0578, ilvB_2, HVMH_2205; acetolactate synthase I/III small subunit: ilvH.
Step 7: (S)-2-Aceto-2-hydroxybutanoate <=> (R)-3-Hydroxy-3-methyl-2-oxopentanoate (R05069, EC 1.1.1.86). Catalysed by ketol-acid reductoisomerase: ilvC.
Step 8: (R)-3-Hydroxy-3-methyl-2-oxopentanoate => (R)-2,3-Dihydroxy-3-methylpentanoate. (R)-2,3-Dihydroxy-3-methylpentanoate + NADP+ <=> (R)-3-Hydroxy-3-methyl-2-oxopentanoate + NADPH + H+ (R05068, EC 1.1.1.86). Catalysed by ketol-acid reductoisomerase: ilvC.
Step 9: (R)-2,3-Dihydroxy-3-methylpentanoate <=> (S)-3-Methyl-2-oxopentanoic acid. (R)-2,3-Dihydroxy-3-methylpentanoate <=> (S)-3-Methyl-2-oxopentanoic acid + H2O (R05070, EC 4.2.1.9). Catalysed by dihydroxy-acid dehydratase: ilvD.
Step 10: (S)-3-Methyl-2-oxopentanoic acid <=> L-Isoleucine. L-Isoleucine + 2-Oxoglutarate <=> (S)-3-Methyl-2-oxopentanoic acid + L-Glutamate (R02199, EC 2.6.1.42). Catalysed by branched-chain amino acid aminotransferase: ilvE_1, ilvE_2.

[Heme biosynthesis, plants and bacteria, glutamate => heme (module M00121, complete in this genome)]
Step 1: L-Glutamate <=> L-Glutamyl-tRNA(Glu). tRNA(Glu) + L-Glutamate + ATP <=> L-Glutamyl-tRNA(Glu) + Diphosphate + AMP (R05578, EC 6.1.1.17). Catalysed by glutamyl-tRNA synthetase: gltX (HVMH_1225).
Step 2: L-Glutamyl-tRNA(Glu) <=> (S)-4-Amino-5-oxopentanoate. L-Glutamyl-tRNA(Glu) + NADPH + H+ <=> (S)-4-Amino-5-oxopentanoate + tRNA(Glu) + NADP+ (R04109, EC 1.2.1.70). Catalysed by glutamyl-tRNA reductase: hemA (HVMH_0403).
Step 3: (S)-4-Amino-5-oxopentanoate <=> 5-Aminolevulinate. 5-Aminolevulinate <=> (S)-4-Amino-5-oxopentanoate (R02272, EC 5.4.3.8). Catalysed by glutamate-1-semialdehyde 2,1-aminomutase: hemL (HVMH_1776).
Step 4: 5-Aminolevulinate <=> Porphobilinogen. 2 5-Aminolevulinate <=> Porphobilinogen + 2 H2O (R00036, EC 4.2.1.24). Catalysed by porphobilinogen synthase: hemB (HVMH_0152).
Step 5: Porphobilinogen <=> Hydroxymethylbilane. 4 Porphobilinogen + H2O <=> Hydroxymethylbilane + 4 Ammonia (R00084, EC 2.5.1.61). Catalysed by hydroxymethylbilane synthase: hemC (HVMH_0108).
Step 6: Hydroxymethylbilane <=> Uroporphyrinogen III. Hydroxymethylbilane <=> Uroporphyrinogen III + H2O (R03165, EC 4.2.1.75). Catalysed by uroporphyrinogen-III synthase: HVMH_0109.
Step 7: Uroporphyrinogen III <=> Coproporphyrinogen III. Uroporphyrinogen III <=> Coproporphyrinogen III + 4 CO2 (R03197, EC 4.1.1.37). Catalysed by uroporphyrinogen decarboxylase: hemE (HVMH_0120).
Step 8: Coproporphyrinogen III <=> Protoporphyrinogen IX. Coproporphyrinogen III + Oxygen <=> Protoporphyrinogen IX + 2 CO2 + 2 H2O (R03220, EC 1.3.3.3). Catalysed by coproporphyrinogen III oxidase: hemF (HVMH_0011). Alternatively: Coproporphyrinogen III + 2 S-Adenosyl-L-methionine <=> Protoporphyrinogen IX + 2 CO2 + 2 L-Methionine + 2 5'-Deoxyadenosine (R06895, EC 1.3.98.3). Catalysed by oxygen-independent coproporphyrinogen III oxidase: hemN (HVMH_1893).
Step 9: Protoporphyrinogen IX <=> Protoporphyrin. Protoporphyrinogen IX + 3 Acceptor <=> Protoporphyrin + 3 Reduced acceptor (R12605, EC 1.3.99.-). Catalysed by protoporphyrinogen IX oxidase: HVMH_1323.
Step 10: Protoporphyrin <=> Heme. Protoporphyrin + Fe2+ <=> Heme + 2 H+ (R00310, EC 4.98.1.1). Catalysed by protoporphyrin/coproporphyrin ferrochelatase: hemH2 (HVMH_1989).

[Glycolysis (Embden-Meyerhof pathway), glucose => pyruvate (module M00001, complete in this genome)]
Step 1: alpha-D-Glucose <=> alpha-D-Glucose 6-phosphate. ATP + alpha-D-Glucose <=> ADP + alpha-D-Glucose 6-phosphate (R01786, EC 2.7.1.2). Catalysed by glucokinase: glk (HVMH_1339).
Step 2: alpha-D-Glucose 6-phosphate <=> D-Fructose 6-phosphate (R13199, EC 5.3.1.9). Catalysed by glucose-6-phosphate isomerase: pgi (HVMH_0747).
Step 3: D-Fructose 6-phosphate <=> D-Fructose 1,6-bisphosphate. ATP + D-Fructose 6-phosphate <=> ADP + D-Fructose 1,6-bisphosphate (R00756, EC 2.7.1.11). Catalysed by ATP-dependent phosphofructokinase / diphosphate-dependent phosphofructokinase: pfkA (HVMH_1781).
Step 4: D-Fructose 1,6-bisphosphate <=> Glycerone phosphate + D-Glyceraldehyde 3-phosphate (R01068, EC 4.1.2.13). Catalysed by fructose-bisphosphate aldolase, class II: fba (HVMH_0300).
Step 5: Glycerone phosphate <=> D-Glyceraldehyde 3-phosphate. D-Glyceraldehyde 3-phosphate <=> Glycerone phosphate (R01015, EC 5.3.1.1). Catalysed by triosephosphate isomerase (TIM): tpiA (HVMH_1577).
Step 6: D-Glyceraldehyde 3-phosphate <=> 3-Phospho-D-glyceroyl phosphate. D-Glyceraldehyde 3-phosphate + Orthophosphate + NAD+ <=> 3-Phospho-D-glyceroyl phosphate + NADH + H+ (R01061, EC 1.2.1.12). Catalysed by glyceraldehyde 3-phosphate dehydrogenase (phosphorylating): gap (HVMH_0297).
Step 7: 3-Phospho-D-glyceroyl phosphate <=> 3-Phospho-D-glycerate. ATP + 3-Phospho-D-glycerate <=> ADP + 3-Phospho-D-glyceroyl phosphate (R01512, EC 2.7.2.3). Catalysed by phosphoglycerate kinase: pgk (HVMH_0298).
Step 8: 3-Phospho-D-glycerate <=> 2-Phospho-D-glycerate. 2-Phospho-D-glycerate <=> 3-Phospho-D-glycerate (R01518, EC 5.4.2.11, 5.4.2.12). Catalysed by 2,3-bisphosphoglycerate-dependent phosphoglycerate mutase: gpmA (HVMH_2146); 2,3-bisphosphoglycerate-independent phosphoglycerate mutase: gpmI (HVMH_2089).
Step 9: 2-Phospho-D-glycerate <=> Phosphoenolpyruvate. 2-Phospho-D-glycerate <=> Phosphoenolpyruvate + H2O (R00658, EC 4.2.1.11). Catalysed by enolase 1/2/3: eno (HVMH_1263).
Step 10: Phosphoenolpyruvate <=> Pyruvate. ATP + Pyruvate <=> ADP + Phosphoenolpyruvate (R00200, EC 2.7.1.40). Catalysed by pyruvate kinase: pykA (HVMH_0299).

[Lysine biosynthesis, succinyl-DAP pathway, aspartate => lysine (module M00016, complete in this genome)]
Step 1: L-Aspartate <=> 4-Phospho-L-aspartate. ATP + L-Aspartate <=> ADP + 4-Phospho-L-aspartate (R00480, EC 2.7.2.4). Catalysed by aspartate kinase: HVMH_0178, lysC (HVMH_1788).
Step 2: 4-Phospho-L-aspartate <=> L-Aspartate 4-semialdehyde. L-Aspartate 4-semialdehyde + Orthophosphate + NADP+ <=> 4-Phospho-L-aspartate + NADPH + H+ (R02291, EC 1.2.1.11). Catalysed by aspartate-semialdehyde dehydrogenase: asd (HVMH_1592).
Step 3: L-Aspartate 4-semialdehyde <=> (2S,4S)-4-Hydroxy-2,3,4,5-tetrahydrodipicolinate. L-Aspartate 4-semialdehyde + Pyruvate <=> (2S,4S)-4-Hydroxy-2,3,4,5-tetrahydrodipicolinate + H2O (R10147, EC 4.3.3.7). Catalysed by 4-hydroxy-tetrahydrodipicolinate synthase: dapA (HVMH_0777).
Step 4: (2S,4S)-4-Hydroxy-2,3,4,5-tetrahydrodipicolinate <=> 2,3,4,5-Tetrahydrodipicolinate. 2,3,4,5-Tetrahydrodipicolinate + NAD+ + H2O <=> (2S,4S)-4-Hydroxy-2,3,4,5-tetrahydrodipicolinate + NADH + H+ (R04198, EC 1.17.1.8). Catalysed by 4-hydroxy-tetrahydrodipicolinate reductase: dapB (HVMH_1709). Alternatively: 2,3,4,5-Tetrahydrodipicolinate + NADP+ + H2O <=> (2S,4S)-4-Hydroxy-2,3,4,5-tetrahydrodipicolinate + NADPH + H+ (R04199, EC 1.17.1.8). Catalysed by 4-hydroxy-tetrahydrodipicolinate reductase: dapB.
Step 5: 2,3,4,5-Tetrahydrodipicolinate <=> N-Succinyl-2-L-amino-6-oxoheptanedioate. Succinyl-CoA + 2,3,4,5-Tetrahydrodipicolinate + H2O <=> CoA + N-Succinyl-2-L-amino-6-oxoheptanedioate (R04365, EC 2.3.1.117). Catalysed by 2,3,4,5-tetrahydropyridine-2,6-dicarboxylate N-succinyltransferase: dapD (HVMH_1292).
Step 6: N-Succinyl-2-L-amino-6-oxoheptanedioate <=> N-Succinyl-LL-2,6-diaminoheptanedioate. N-Succinyl-LL-2,6-diaminoheptanedioate + 2-Oxoglutarate <=> N-Succinyl-2-L-amino-6-oxoheptanedioate + L-Glutamate (R04475, EC 2.6.1.17). Catalysed by acetylornithine/N-succinyldiaminopimelate aminotransferase: argD (HVMH_0671).
Step 7: N-Succinyl-LL-2,6-diaminoheptanedioate <=> LL-2,6-Diaminoheptanedioate. N-Succinyl-LL-2,6-diaminoheptanedioate + H2O <=> Succinate + LL-2,6-Diaminoheptanedioate (R02734, EC 3.5.1.18). Catalysed by succinyl-diaminopimelate desuccinylase: dapE (HVMH_1294).
Step 8: LL-2,6-Diaminoheptanedioate <=> meso-2,6-Diaminoheptanedioate (R02735, EC 5.1.1.7). Catalysed by diaminopimelate epimerase: dapF (HVMH_1975).
Step 9: meso-2,6-Diaminoheptanedioate <=> L-Lysine. meso-2,6-Diaminoheptanedioate <=> L-Lysine + CO2 (R00451, EC 4.1.1.20). Catalysed by diaminopimelate decarboxylase: lysA (HVMH_0413).

[Pimeloyl-ACP biosynthesis, BioC-BioH pathway, malonyl-ACP => pimeloyl-ACP (module M00572, complete in this genome)]
Step 1: Malonyl-[acyl-carrier protein] <=> Malonyl-[acp] methyl ester. S-Adenosyl-L-methionine + Malonyl-[acyl-carrier protein] <=> S-Adenosyl-L-homocysteine + Malonyl-[acp] methyl ester (R09543, EC 2.1.1.197). Catalysed by malonyl-CoA O-methyltransferase: bioC (HVMH_2123).
Step 2: Malonyl-[acp] methyl ester <=> 3-Ketoglutaryl-[acp] methyl ester. Malonyl-[acp] methyl ester + Malonyl-[acyl-carrier protein] <=> 3-Ketoglutaryl-[acp] methyl ester + CO2 + Acyl-carrier protein (R10115, EC 2.3.1.179, 2.3.1.41). Catalysed by 3-oxoacyl-[acyl-carrier-protein] synthase I: fabB; 3-oxoacyl-[acyl-carrier-protein] synthase II: fabF.
Step 3: 3-Ketoglutaryl-[acp] methyl ester <=> 3-Hydroxyglutaryl-[acp] methyl ester. 3-Ketoglutaryl-[acp] methyl ester + NADPH + H+ <=> 3-Hydroxyglutaryl-[acp] methyl ester + NADP+ (R10116, EC 1.1.1.100). Catalysed by 3-oxoacyl-[acyl-carrier protein] reductase: fabG.
Step 4: 3-Hydroxyglutaryl-[acp] methyl ester <=> Enoylglutaryl-[acp] methyl ester. 3-Hydroxyglutaryl-[acp] methyl ester <=> Enoylglutaryl-[acp] methyl ester + H2O (R10117, EC 4.2.1.59). Catalysed by 3-hydroxyacyl-[acyl-carrier-protein] dehydratase: fabZ.
Step 5: Enoylglutaryl-[acp] methyl ester <=> Glutaryl-[acp] methyl ester. Enoylglutaryl-[acp] methyl ester + NADPH + H+ <=> Glutaryl-[acp] methyl ester + NADP+ (R10118, EC 1.3.1.10). Catalysed by enoyl-[acyl-carrier protein] reductase I: fabI.
Step 6: Glutaryl-[acp] methyl ester <=> 3-Ketopimeloyl-[acp] methyl ester. Glutaryl-[acp] methyl ester + Malonyl-[acyl-carrier protein] <=> 3-Ketopimeloyl-[acp] methyl ester + CO2 + Acyl-carrier protein (R10119, EC 2.3.1.179, 2.3.1.41). Catalysed by 3-oxoacyl-[acyl-carrier-protein] synthase I: fabB; 3-oxoacyl-[acyl-carrier-protein] synthase II: fabF.
Step 7: 3-Ketopimeloyl-[acp] methyl ester <=> 3-Hydroxypimeloyl-[acp] methyl ester. 3-Ketopimeloyl-[acp] methyl ester + NADPH + H+ <=> 3-Hydroxypimeloyl-[acp] methyl ester + NADP+ (R10120, EC 1.1.1.100). Catalysed by 3-oxoacyl-[acyl-carrier protein] reductase: fabG.
Step 8: 3-Hydroxypimeloyl-[acp] methyl ester <=> Enoylpimeloyl-[acp] methyl ester. 3-Hydroxypimeloyl-[acp] methyl ester <=> Enoylpimeloyl-[acp] methyl ester + H2O (R10121, EC 4.2.1.59). Catalysed by 3-hydroxyacyl-[acyl-carrier-protein] dehydratase: fabZ.
Step 9: Enoylpimeloyl-[acp] methyl ester <=> Pimeloyl-[acyl-carrier protein] methyl ester. Enoylpimeloyl-[acp] methyl ester + NADPH + H+ <=> Pimeloyl-[acyl-carrier protein] methyl ester + NADP+ (R10122, EC 1.3.1.10). Catalysed by enoyl-[acyl-carrier protein] reductase I: fabI.
Step 10: Pimeloyl-[acyl-carrier protein] methyl ester <=> Pimeloyl-[acyl-carrier protein]. Pimeloyl-[acyl-carrier protein] methyl ester + H2O <=> Pimeloyl-[acyl-carrier protein] + Methanol (R09725, EC 3.1.1.85). Catalysed by pimeloyl-[acyl-carrier protein] methyl ester esterase: bioH (HVMH_2122).

[Histidine biosynthesis, PRPP => histidine (module M00026, complete in this genome)]
Step 1: 5-Phospho-alpha-D-ribose 1-diphosphate <=> 1-(5-Phospho-D-ribosyl)-ATP. 1-(5-Phospho-D-ribosyl)-ATP + Diphosphate <=> ATP + 5-Phospho-alpha-D-ribose 1-diphosphate (R01071, EC 2.4.2.17). Catalysed by ATP phosphoribosyltransferase: hisG (HVMH_1406); ATP phosphoribosyltransferase regulatory subunit: hisZ (HVMH_1109).
Step 2: 1-(5-Phospho-D-ribosyl)-ATP <=> Phosphoribosyl-AMP. 1-(5-Phospho-D-ribosyl)-ATP + H2O <=> Phosphoribosyl-AMP + Diphosphate (R04035, EC 3.6.1.31). Catalysed by phosphoribosyl-ATP pyrophosphohydrolase: hisE (HVMH_2112).
Step 3: Phosphoribosyl-AMP <=> 5-(5-Phospho-D-ribosylaminoformimino)-1-(5-phosphoribosyl)-imidazole-4-carboxamide. Phosphoribosyl-AMP + H2O <=> 5-(5-Phospho-D-ribosylaminoformimino)-1-(5-phosphoribosyl)-imidazole-4-carboxamide (R04037, EC 3.5.4.19). Catalysed by phosphoribosyl-AMP cyclohydrolase: hisI (HVMH_0280).
Step 4: 5-(5-Phospho-D-ribosylaminoformimino)-1-(5-phosphoribosyl)-imidazole-4-carboxamide <=> N-(5'-Phospho-D-1'-ribulosylformimino)-5-amino-1-(5''-phospho-D-ribosyl)-4-imidazolecarboxamide (R04640, EC 5.3.1.16). Catalysed by phosphoribosylformimino-5-aminoimidazole carboxamide ribotide isomerase: hisA (HVMH_2110).
Step 5: N-(5'-Phospho-D-1'-ribulosylformimino)-5-amino-1-(5''-phospho-D-ribosyl)-4-imidazolecarboxamide <=> D-erythro-1-(Imidazol-4-yl)glycerol 3-phosphate. N-(5'-Phospho-D-1'-ribulosylformimino)-5-amino-1-(5''-phospho-D-ribosyl)-4-imidazolecarboxamide + L-Glutamine <=> D-erythro-1-(Imidazol-4-yl)glycerol 3-phosphate + 1-(5'-Phosphoribosyl)-5-amino-4-imidazolecarboxamide + L-Glutamate (R04558, EC 4.3.2.10). Catalysed by imidazole glycerol-phosphate synthase subunit HisF: hisF_1 (HVMH_1506), hisF_2 (HVMH_2111); imidazole glycerol-phosphate synthase subunit HisH: hisH1 (HVMH_1505), hisH (HVMH_2109).
